Butanoate metabolism in Clostridium aceticum DSM 1496
Subsystem of EMBL GEMs Clostridium aceticum DSM 1496, a genome-scale metabolic model of Clostridium aceticum DSM 1496. It holds 4 reactions and 6 genes.
The model file names no subsystems; reactions are grouped by the subsystem or pathway that their identifiers have in BiGG, VMH, KEGG or MetaCyc, so a group may be only a fragment of its pathway.

1. R R  butanediol dehydrogenase, EC 1.1.1.4
   Nicotinamide adenine dinucleotide + R R 2 3 Butanediol ⇌ H+ + Nicotinamide adenine dinucleotide - reduced + R Acetoin  (cytosol)
   Genes: WP_044823130.1

2. Butyrate kinase, EC 2.7.2.7
   ATP + Butyrate (n-C4:0) → ADP + Butanoyl phosphate  (cytosol)
   Genes: WP_044826456.1 or WP_044826458.1

3. Phosphate butyryltransferase, EC 2.3.1.19
   Butanoyl-CoA + Phosphate ⇌ Coenzyme A + Butanoyl phosphate  (cytosol)
   Genes: WP_044823306.1 or WP_044826457.1

4. HCO3 equilibration reaction, EC 4.2.1.1
   CO2 + H2O ⇌ H+ + Bicarbonate  (cytosol)
   Genes: WP_044825411.1 (can also be spontaneous)

Genes: WP_044823130.1, WP_044826456.1, WP_044826458.1, WP_044825411.1, WP_044823306.1, WP_044826457.1